# Cardiolipin Biosynthesis CL(i-13:0/i-15:0/i-12:0/i-13:0) (SMP0057978, PW058903)

Organism: Homo sapiens
Category: Disease

## Description
Cardiolipin (CL) is an important component of the inner mitochondrial membrane where it constitutes about 20% of the total lipid composition. It is essential for the optimal function of numerous enzymes that are involved in mitochondrial energy metabolism. (Wikipedia) Cardiolipin biosynthesis occurs mainly in the mitochondria, but there also exists an alternative synthesis route for CDP-diacylglycerol that takes place in the endoplasmic reticulum. This second route may supplement this pathway. All membrane-localized enzymes are coloured dark green in the image. First, dihydroxyacetone phosphate (or glycerone phosphate) from glycolysis is used by the cytosolic enzyme glycerol-3-phosphate dehydrogenase [NAD(+)] to synthesize sn-glycerol 3-phosphate. Second, the mitochondrial outer membrane enzyme glycerol-3-phosphate acyltransferase esterifies an acyl-group to the sn-1 position of sn-glycerol 3-phosphate to form 1-acyl-sn-glycerol 3-phosphate (lysophosphatidic acid or LPA). Third, the enzyme 1-acyl-sn-glycerol-3-phosphate acyltransferase converts LPA into phosphatidic acid (PA or 1,2-diacyl-sn-glycerol 3-phosphate) by esterifying an acyl-group to the sn-2 position of the glycerol backbone. PA is then transferred to the inner mitochondrial membrane to continue cardiolipin synthesis. Fourth, magnesium-dependent phosphatidate cytidylyltransferase catalyzes the conversion of PA into CDP-diacylglycerol. Fifth, CDP-diacylglycerol--glycerol-3-phosphate 3-phosphatidyltransferase synthesizes phosphatidylglycerophosphate (PGP). Sixth, phosphatidylglycerophosphatase and protein-tyrosine phosphatase dephosphorylates PGP to form phosphatidylglycerol (PG). Last, cardiolipin synthase catalyzes the synthesis of cardiolipin by transferring a phosphatidyl group from a second CDP-diacylglycerol to PG. It requires a divalent metal cation cofactor. Newly synthesized cardiolipins undergo remodeling, a process carried out by the enzyme tafazzin. A mutated tafazzin gene disrupts this post-synthetic remodeling and causes Barth syndrome (BTHS), an X-linked human disease (PMID: 16973164). BTHS patients seem to lack acyl specificity and consequently, many potential cardiolipin species can exist (PMID: 16226238).

## Proteins
Phosphatidate cytidylyltransferase 2 (CDS2, O95674); Cardiolipin synthase (CRLS1, Q9UJA2); CDP-diacylglycerol--glycerol-3-phosphate 3-phosphatidyltransferase, mitochondrial (PGS1, Q32NB8); Glycerol-3-phosphate acyltransferase 1, mitochondrial (GPAM, Q9HCL2); Glycerol-3-phosphate dehydrogenase [NAD(+)], cytoplasmic (GPD1, P21695); Phosphatidylglycerophosphatase and protein-tyrosine phosphatase 1 (PTPMT1, Q8WUK0); 1-acyl-sn-glycerol-3-phosphate acyltransferase epsilon (AGPAT5, Q9NUQ2)

## Metabolites
CDP-DG(i-12:0/i-13:0); CDP-DG(i-13:0/i-15:0); CL(i-13:0/i-15:0/i-12:0/i-13:0); Coenzyme A; Cytidine monophosphate; Cytidine triphosphate; Dihydroxyacetone phosphate; Glycerol 3-phosphate; Hydrogen Ion; Isopentadecanoyl-CoA; Isotridecanoyl-CoA; LPA(i-13:0/0:0); NAD; NADH; PA(i-13:0/i-15:0); PG(i-13:0/i-15:0); PGP(i-13:0/i-15:0); Phosphate; Pyrophosphate; Water

## Steps
1. NADH + Dihydroxyacetone phosphate + Hydrogen Ion => NAD + Glycerol 3-phosphate; enzyme: Glycerol-3-phosphate dehydrogenase [NAD(+)], cytoplasmic (GPD1)
2. Isotridecanoyl-CoA + Glycerol 3-phosphate => Coenzyme A + LPA(i-13:0/0:0); enzyme: Glycerol-3-phosphate acyltransferase 1, mitochondrial (GPAM)
3. LPA(i-13:0/0:0) + Isopentadecanoyl-CoA => Coenzyme A + PA(i-13:0/i-15:0); enzyme: 1-acyl-sn-glycerol-3-phosphate acyltransferase epsilon (AGPAT5)
4. PA(i-13:0/i-15:0) + Cytidine triphosphate => CDP-DG(i-13:0/i-15:0) + Pyrophosphate; enzyme: Phosphatidate cytidylyltransferase 2 (CDS2); EC 2.7.7.41
5. CDP-DG(i-13:0/i-15:0) + Glycerol 3-phosphate => Cytidine monophosphate + PGP(i-13:0/i-15:0); enzyme: CDP-diacylglycerol--glycerol-3-phosphate 3-phosphatidyltransferase, mitochondrial (PGS1); EC 2.7.8.5
6. Water + PGP(i-13:0/i-15:0) => PG(i-13:0/i-15:0) + Phosphate; enzyme: Phosphatidylglycerophosphatase and protein-tyrosine phosphatase 1 (PTPMT1)
7. PG(i-13:0/i-15:0) + CDP-DG(i-12:0/i-13:0) => Cytidine monophosphate + CL(i-13:0/i-15:0/i-12:0/i-13:0); enzyme: Cardiolipin synthase (CRLS1)

## Linked pathways
Glycolysis via Dihydroxyacetone phosphate

## References
PMID 16678169, PMID 21173190, PMID 22409430, PMID 18238778, PMID 16460752, PMID 24549054, PMID 7772607, PMID 14702039, PMID 17974005